One subsystem of AGORA2 Streptococcus agalactiae GB00887, a genome-scale metabolic model of Streptococcus agalactiae GB00887, version 2.01: 19 reactions and 12 genes.

1. beta-fructofuranosidase, EC 3.2.1.26
   H2O + Sucrose 6-phosphate -> D-Fructose + D-Glucose 6-phosphate  (cytosol)

2. glycogen synthase (ADPGlc), EC 2.4.1.21
   ADP alpha-D-glucoside(2-) -> ADP + Glycogen + H+  (cytosol)
   Genes: SAG0345_RS117955

3. glycogen phosphorylase
   Glycogen + phosphate -> D-Glucose 1-phosphate  (cytosol)
   Genes: glgP [WP_000197731.1] or SAG0345_RS116075

4. 3 phospho D glyceroyl phosphate alpha D glucose 1 phosphate 6 phosphotransferase
   3-Phospho-D-glyceroyl phosphate + D-Glucose 1-phosphate -> 3-Phospho-D-glycerate + Alpha-D-Glucose 1,6-bisphosphate  (cytosol)
   Genes: SAG0345_RS114470

5. D Glucose 1 phosphate D glucose 1 phosphate 6 phosphotransferase irreversible
   2 D-Glucose 1-phosphate + H+ -> Alpha-D-Glucose 1,6-bisphosphate + D-glucose  (cytosol)
   Genes: WP_001062634.1

6. Sucrose:sucrose 1F-beta-D-fructosyltransferase
   2 Sucrose <-> 1F-beta-D-Fructosylsucrose + D-glucose  (cytosol)
   Genes: WP_000276178.1 or SAG0345_RS119635

7. Maltodextrin phosphorylase (maltopentaose), EC 2.4.1.1
   maltopentaose + phosphate <-> D-Glucose 1-phosphate + Maltotetraose  (cytosol)
   Genes: glgP [WP_000197731.1] or SAG0345_RS116075

8. Maltodextrin phosphorylase (maltohexaose), EC 2.4.1.1
   Maltohexaose + phosphate <-> D-Glucose 1-phosphate + maltopentaose  (cytosol)
   Genes: glgP [WP_000197731.1] or SAG0345_RS116075

9. Maltodextrin phosphorylase (maltoheptaose), EC 2.4.1.1
   maltoheptaose + phosphate <-> D-Glucose 1-phosphate + Maltohexaose  (cytosol)
   Genes: SAG0345_RS116075 or glgP [WP_000197731.1]

10. Amylomaltase (maltohexaose), EC 2.4.1.25
   Maltose + Maltohexaose -> D-glucose + maltoheptaose  (cytosol)
   Genes: SAG0345_RS116070

11. Amylomaltase (maltopentaose), EC 2.4.1.25
   Maltose + maltopentaose -> D-glucose + Maltohexaose  (cytosol)
   Genes: SAG0345_RS116070

12. Amylomaltase (maltotetraose), EC 2.4.1.25
   Maltose + Maltotetraose -> D-glucose + maltopentaose  (cytosol)
   Genes: SAG0345_RS116070

13. maltose-6-phosphate hydrolase, EC 3.2.1.122
   H2O + Maltose 6-phosphate -> D-Glucose 6-phosphate + D-glucose  (cytosol)

14. Maltodextrin Glucosidase (Maltotriose), EC 3.2.1.20
   H2O + maltotriose -> D-glucose + Maltose  (cytosol)

15. Amylomaltase (maltotriose), EC 2.4.1.25
   Maltose + maltotriose -> D-glucose + Maltotetraose  (cytosol)
   Genes: SAG0345_RS116070

16. maltose O-acetyltransferase, EC 2.3.1.79
   Acetyl-CoA + Maltose <-> Acetyl-maltose + CoA  (cytosol)
   Genes: SAG0345_RS114905

17. pullulane hydrolysis by alpha-1,6 pullulanase and alpha-amylase, EC 3.2.1.41
   399 H2O + pullulan (n=1200 repeat units, alpha-1,4 and alph-1,6 bounds) -> 400 maltotriose  (extracellular space)

18. trehalose-6-phosphate hydrolase, EC 3.2.1.93
   H2O + alpha,alpha-Trehalose 6-phosphate -> D-Glucose 6-phosphate + D-glucose  (cytosol)
   Genes: SAG0345_RS115755

19. Alpha, Alpha-Trehalase, EC 3.2.1.28
   H2O + Trehalose -> 2 D-glucose  (cytosol)
   Genes: SAG0345_RS118710 or WP_000966723.1

Subsystem: Starch and sucrose metabolism